322505.0 (lanl/friendlyNets): glycine biosynthesis II
Organism: Sharpea azabuensis
3 reactions.
The model file names no subsystems; reactions are grouped by the subsystem or pathway that their identifiers have in BiGG, VMH, KEGG or MetaCyc, so a group may be only a fragment of its pathway.

- DIHYDROLIPOYL-GCVH + NAD → PROTEIN-LIPOYLLYSINE + NADH + H+ in the cytosol. RXN-8629 (EC 1.8.1.4), no gene assigned.
- Glycine + H+ + PROTEIN-LIPOYLLYSINE → CO2 + AMINOMETHYLDIHYDROLIPOYL-GCVH in the cytosol. glycine:H-protein-lipoyllysine oxidoreductase (decarboxylating, acceptor-amino-methylating) (EC 1.4.4.2), no gene assigned.
- AMINOMETHYLDIHYDROLIPOYL-GCVH + Tetrahydrofolate → NH3 + 5-10-Methylenetetrahydrofolate + DIHYDROLIPOYL-GCVH in the cytosol. [protein]-8-S-aminomethyldihydrolipoyllysine:tetrahydrofolate aminomethyltransferase (ammonia-forming) (EC 2.1.2.10), no gene assigned.